EMBL GEMs Corynebacterium pseudodiphtheriticum DSM 44287: Transport, Inner Membrane
Organism: Corynebacterium pseudodiphtheriticum DSM 44287
96 reactions and 43 genes.
The model file names no subsystems; reactions are grouped by the subsystem or pathway that their identifiers have in BiGG, VMH, KEGG or MetaCyc, so a group may be only a fragment of its pathway.

1. 1,2 diacylglycerol transport via flipping (periplasm to cytoplasm, n-C12:0) (12DGR120tipp)
   1,2-Diacyl-sn-glycerol (didodecanoyl, n-C12:0) [periplasm] => 1,2-Diacyl-sn-glycerol (didodecanoyl, n-C12:0) [cytosol]

2. 1,2 diacylglycerol transport via flipping (periplasm to cytoplasm, n-C16:0) (12DGR160tipp)
   1,2-Diacyl-sn-glycerol (dihexadecanoyl, n-C16:0) [periplasm] => 1,2-Diacyl-sn-glycerol (dihexadecanoyl, n-C16:0) [cytosol]

3. 1,2 diacylglycerol transport via flipping (periplasm to cytoplasm, n-C16:1) (12DGR161tipp)
   1,2-Diacyl-sn-glycerol (dihexadec-9-enoyl, n-C16:1) [periplasm] => 1,2-Diacyl-sn-glycerol (dihexadec-9-enoyl, n-C16:1) [cytosol]

4. 2-Acyl-sn-glycero-3-phosphoethanolamine (n-C12:0) transporter via facilitated diffusion (periplasm) (2AGPE120tipp)
   2-Acyl-sn-glycero-3-phosphoethanolamine (n-C12:0) [periplasm] => 2-Acyl-sn-glycero-3-phosphoethanolamine (n-C12:0) [cytosol]

5. 2-Acyl-sn-glycero-3-phosphoethanolamine (n-C14:0) transporter via facilitated diffusion (periplasm) (2AGPE140tipp)
   2-Acyl-sn-glycero-3-phosphoethanolamine (n-C14:0) [periplasm] => 2-Acyl-sn-glycero-3-phosphoethanolamine (n-C14:0) [cytosol]

6. 2-Acyl-sn-glycero-3-phosphoethanolamine (n-C14:1) transporter via facilitated diffusion (periplasm) (2AGPE141tipp)
   2-Acyl-sn-glycero-3-phosphoethanolamine (n-C14:1) [periplasm] => 2-Acyl-sn-glycero-3-phosphoethanolamine (n-C14:1) [cytosol]

7. 2-Acyl-sn-glycero-3-phosphoethanolamine (n-C16:0) transporter via facilitated diffusion (periplasm) (2AGPE160tipp)
   2-Acyl-sn-glycero-3-phosphoethanolamine (n-C16:0) [periplasm] => 2-Acyl-sn-glycero-3-phosphoethanolamine (n-C16:0) [cytosol]

8. 2-Acyl-sn-glycero-3-phosphoethanolamine (n-C16:1) transporter via facilitated diffusion (periplasm) (2AGPE161tipp)
   2-Acyl-sn-glycero-3-phosphoethanolamine (n-C16:1) [periplasm] => 2-Acyl-sn-glycero-3-phosphoethanolamine (n-C16:1) [cytosol]

9. 2-Acyl-sn-glycero-3-phosphoethanolamine (n-C18:1) transporter via facilitated diffusion (periplasm) (2AGPE181tipp)
   2-Acyl-sn-glycero-3-phosphoethanolamine (n-C18:1) [periplasm] => 2-Acyl-sn-glycero-3-phosphoethanolamine (n-C18:1) [cytosol]

10. 2-Acyl-sn-glycero-3-phosphoglycerol (n-C14:1) transporter via facilitated diffusion (periplasm) (2AGPG141tipp)
   2-Acyl-sn-glycero-3-phosphoglycerol (n-C14:1) [periplasm] => 2-Acyl-sn-glycero-3-phosphoglycerol (n-C14:1) [cytosol]

11. 2-Acyl-sn-glycero-3-phosphoglycerol (n-C18:0) transporter via facilitated diffusion (periplasm) (2AGPG180tipp)
   2-Acyl-sn-glycero-3-phosphoglycerol (n-C18:0) [periplasm] => 2-Acyl-sn-glycero-3-phosphoglycerol (n-C18:0) [cytosol]

12. H+/Isovalerate symport (periplasm) (3MBt2pp)
   H+ [periplasm] + 3-Methylbutanoic acid [periplasm] => H+ [cytosol] + 3-Methylbutanoic acid [cytosol]
   Genes: WP_051619229.1

13. Na+/Isovalerate symport (periplasm) (3MBt4pp)
   Sodium [periplasm] + 3-Methylbutanoic acid [periplasm] => Sodium [cytosol] + 3-Methylbutanoic acid [cytosol]
   Genes: WP_051619229.1

14. 5-Dehydro-D-gluconate transport via proton symport, reversible (periplasm) (5DGLCNt2rpp)
   5-Dehydro-D-gluconate [periplasm] + H+ [periplasm] <=> 5-Dehydro-D-gluconate [cytosol] + H+ [cytosol]
   Genes: WP_027017568.1

15. 4-aminobutyrate transport in via proton symport (periplasm) (ABUTt2pp)
   4-Aminobutanoate [periplasm] + H+ [periplasm] => 4-Aminobutanoate [cytosol] + H+ [cytosol]
   Genes: WP_021353042.1

16. Acetate reversible transport via proton symport (periplasm) (ACt2rpp)
   Acetate [periplasm] + H+ [periplasm] <=> Acetate [cytosol] + H+ [cytosol]
   Genes: WP_051619229.1

17. Na+/Acetate symport (periplasm) (ACt4pp)
   Acetate [periplasm] + Sodium [periplasm] <=> Acetate [cytosol] + Sodium [cytosol]
   Genes: WP_051619229.1

18. D-alanyl-D-alanine (DalaDala) transport via ABC system (periplasm) (ALAALAabcpp)
   ATP [cytosol] + H2O [cytosol] + D-Alanyl-D-alanine [periplasm] => ADP [cytosol] + D-Alanyl-D-alanine [cytosol] + H+ [cytosol] + Phosphate [cytosol]
   Genes: WP_023019084.1 and WP_023019267.1 and WP_023019550.1 and WP_027018273.1 and WP_027018425.1

19. Arginine/ornithine antiporter (periplasm) (ARGORNt7pp)
   Ornithine [cytosol] + L-Arginine [periplasm] <=> L-Arginine [cytosol] + Ornithine [periplasm]
   Genes: L9H78_RS03715 [WP_027017688_1]

20. L-asparagine reversible transport via proton symport (periplasm) (ASNt2rpp)
   L-Asparagine [periplasm] + H+ [periplasm] <=> L-Asparagine [cytosol] + H+ [cytosol]
   Genes: WP_051619270.1

21. Arsenite transporter via sodium antiport (periplasm) (ASO3t4pp)
   Arsenite [cytosol] + Sodium [periplasm] => Sodium [cytosol] + Arsenite [periplasm]
   Genes: WP_021351925.1

22. Aspartate transport via proton symport (2 H) (periplasm) (ASPt2_2pp)
   L-Aspartate [periplasm] + 2 H+ [periplasm] => L-Aspartate [cytosol] + 2 H+ [cytosol]
   Genes: WP_027018147.1

23. L-asparate transport via proton symport (3 H) (periplasm) (ASPt2_3pp)
   L-Aspartate [periplasm] + 3 H+ [periplasm] => L-Aspartate [cytosol] + 3 H+ [cytosol]
   Genes: WP_027018356.1

24. L-aspartate transport in via proton symport (periplasm) (ASPt2pp)
   L-Aspartate [periplasm] + H+ [periplasm] => L-Aspartate [cytosol] + H+ [cytosol]
   Genes: WP_051619162.1

25. Butyrate transport via proton symport, reversible (periplasm) (BUTt2rpp)
   Butyrate (n-C4:0) [periplasm] + H+ [periplasm] <=> Butyrate (n-C4:0) [cytosol] + H+ [cytosol]
   Genes: WP_051619229.1

26. Butyrate transport via sodium symport (periplasm) (BUTt4pp)
   Butyrate (n-C4:0) [periplasm] + Sodium [periplasm] => Butyrate (n-C4:0) [cytosol] + Sodium [cytosol]
   Genes: WP_051619229.1

27. Catechol transport via diffusion   periplasm (CATECHOLtpp)
   Catechol [periplasm] <=> Catechol [cytosol]

28. L-Cysteinylglycine (Cys-Gly) transport via ABC system (periplasm) (CGLYabcpp)
   ATP [cytosol] + H2O [cytosol] + Cys-Gly [periplasm] => ADP [cytosol] + Cys-Gly [cytosol] + H+ [cytosol] + Phosphate [cytosol]
   Genes: WP_023019084.1 and WP_023019267.1 and WP_023019550.1 and WP_027018273.1 and WP_027018425.1

29. Choline transport via proton symport (periplasm) (CHLt2pp)
   Choline [periplasm] + H+ [periplasm] => Choline [cytosol] + H+ [cytosol]
   Genes: WP_051137348.1

30. Cyanate transport via proton symport (periplasm) (CYNTt2pp)
   Cyanate [periplasm] + H+ [periplasm] => Cyanate [cytosol] + H+ [cytosol]
   Genes: WP_027017654.1

31. D-lactate transport via proton symport (periplasm) (D_LACt2pp)
   H+ [periplasm] + D-Lactate [periplasm] <=> H+ [cytosol] + D-Lactate [cytosol]
   Genes: WP_027018284.1

32. Formaldehyde transport via diffusion (periplasm) (FALDtpp)
   Formaldehyde [periplasm] <=> Formaldehyde [cytosol]
   Genes: none (spontaneous)

33. Iron (III) transport via ABC system (GTP) (periplasm) (FE3Gabcpp)
   GTP [cytosol] + H2O [cytosol] + Fe3+ [periplasm] => Fe3+ [cytosol] + GDP [cytosol] + H+ [cytosol] + Phosphate [cytosol]
   Genes: WP_051619212.1

34. L-fucose transport via proton symport (periplasm) (FUCtpp)
   L-Fucose [periplasm] + H+ [periplasm] <=> L-Fucose [cytosol] + H+ [cytosol]
   Genes: WP_027017550.1

35. Fumarate transport via proton symport (2 H) (periplasm) (FUMt2_2pp)
   Fumarate [periplasm] + 2 H+ [periplasm] => Fumarate [cytosol] + 2 H+ [cytosol]
   Genes: WP_027018147.1

36. Succinate:fumarate antiporter (periplasm) (SUCFUMtpp)
   Succinate [cytosol] + Fumarate [periplasm] <=> Fumarate [cytosol] + Succinate [periplasm]
   Genes: WP_027018356.1

37. Succinate transport via proton symport (2 H) (periplasm) (SUCCt2_2pp)
   2 H+ [periplasm] + Succinate [periplasm] => 2 H+ [cytosol] + Succinate [cytosol]
   Genes: WP_027018147.1

38. Citrate transport via succinate antiport (periplasm) (CITt7pp)
   Succinate [cytosol] + Citrate [periplasm] => Citrate [cytosol] + Succinate [periplasm]
   Genes: WP_081820520.1

39. Succintate transport via proton symport (3 H) (periplasm) (SUCCt2_3pp)
   3 H+ [periplasm] + Succinate [periplasm] => 3 H+ [cytosol] + Succinate [cytosol]
   Genes: WP_027018356.1

40. Fumarate transport via proton symport (3 H) (periplasm) (FUMt2_3pp)
   Fumarate [periplasm] + 3 H+ [periplasm] => Fumarate [cytosol] + 3 H+ [cytosol]
   Genes: WP_027018356.1

41. Sn-glycerol-3-phosphoethanolamine transport via ABC system (periplasm) (G3PEabcpp)
   ATP [cytosol] + H2O [cytosol] + Sn-Glycero-3-phosphoethanolamine [periplasm] => ADP [cytosol] + Sn-Glycero-3-phosphoethanolamine [cytosol] + H+ [cytosol] + Phosphate [cytosol]

42. Sn-glycerol-3-phosphoglycerol transport via ABC system (periplasm) (G3PGabcpp)
   ATP [cytosol] + H2O [cytosol] + Glycerophosphoglycerol [periplasm] => ADP [cytosol] + Glycerophosphoglycerol [cytosol] + H+ [cytosol] + Phosphate [cytosol]

43. D-galactose transport in via proton symport (periplasm) (GALt2pp)
   D-Galactose [periplasm] + H+ [periplasm] => D-Galactose [cytosol] + H+ [cytosol]
   Genes: WP_027017390.1

44. D-gluconate transport via proton symport, reversible (periplasm) (GLCNt2rpp)
   D-Gluconate [periplasm] + H+ [periplasm] <=> D-Gluconate [cytosol] + H+ [cytosol]
   Genes: WP_027017568.1

45. D-glucose transport in via proton symport (periplasm) (GLCt2pp)
   D-Glucose [periplasm] + H+ [periplasm] => D-Glucose [cytosol] + H+ [cytosol]
   Genes: WP_027017390.1

46. L-glutamate transport via proton symport, reversible (periplasm) (GLUt2rpp)
   L-Glutamate [periplasm] + H+ [periplasm] <=> L-Glutamate [cytosol] + H+ [cytosol]
   Genes: WP_051619162.1

47. Glycolate transport via proton symport, reversible (periplasm) (GLYCLTt2rpp)
   Glycolate [periplasm] + H+ [periplasm] <=> Glycolate [cytosol] + H+ [cytosol]
   Genes: WP_027018284.1

48. Glycerol transport via channel (periplasm) (GLYCtpp)
   Glycerol [cytosol] <=> Glycerol [periplasm]
   Genes: none (spontaneous)

49. H2O transport via diffusion (periplasm) (H2Otpp)
   H2O [periplasm] <=> H2O [cytosol]
   Genes: none (spontaneous)

50. L-idonate transport via proton symport, reversible (periplasm) (IDONt2rpp), EC 3.6.3
   H+ [periplasm] + L-Idonate [periplasm] <=> H+ [cytosol] + L-Idonate [cytosol]
   Genes: WP_027017568.1

51. L-isoleucine reversible transport via proton symport (periplasm) (ILEt2rpp)
   H+ [periplasm] + L-Isoleucine [periplasm] <=> H+ [cytosol] + L-Isoleucine [cytosol]
   Genes: WP_023019088.1

52. Na+/myo-inositol symporter (periplasm) (INOSTt4pp)
   Myo-Inositol [periplasm] + Sodium [periplasm] => Myo-Inositol [cytosol] + Sodium [cytosol]
   Genes: WP_027018351.1

53. Lactose transport via proton aniport (periplasm) (LCTSt3ipp)
   Lactose [cytosol] + H+ [periplasm] => H+ [cytosol] + Lactose [periplasm]
   Genes: WP_035000476.1

54. L-leucine reversible transport via proton symport (periplasm) (LEUt2rpp)
   H+ [periplasm] + L-Leucine [periplasm] <=> H+ [cytosol] + L-Leucine [cytosol]
   Genes: WP_023019088.1

55. L-lactate reversible transport via proton symport (periplasm) (L_LACt2rpp)
   H+ [periplasm] + L-Lactate [periplasm] <=> H+ [cytosol] + L-Lactate [cytosol]
   Genes: WP_027018284.1

56. L-lysine transport out via proton antiport (cytoplasm to periplasm) (LYSt3pp)
   L-Lysine [cytosol] + H+ [periplasm] => H+ [cytosol] + L-Lysine [periplasm]
   Genes: L9H78_RS02650 [WP_027018000_1]

57. Manganese (Mn+2) transport in via proton symport (periplasm) (MNt2pp)
   H+ [periplasm] + Mn2+ [periplasm] => H+ [cytosol] + Mn2+ [cytosol]
   Genes: WP_021353342.1 and WP_027018135.1 and WP_081703811.1

58. Nitrate transport via ABC system (periplasm) (NO3abcpp), EC 3.6.3.26
   ATP [cytosol] + H2O [cytosol] + Nitrate [periplasm] => ADP [cytosol] + H+ [cytosol] + Nitrate [cytosol] + Phosphate [cytosol]
   Genes: WP_027017437.1 and WP_027017439.1

59. Phosphatidate transport via ABC system (n-C16:0, periplasm) (PA160abcpp)
   ATP [cytosol] + H2O [cytosol] + 1,2-dihexadecanoyl-sn-glycerol 3-phosphate [cytosol] => ADP [cytosol] + H+ [cytosol] + Phosphate [cytosol] + 1,2-dihexadecanoyl-sn-glycerol 3-phosphate [periplasm]
   Genes: WP_027017597.1

60. Phosphatidylethanolamine transport via ABC system (n-C12:0, periplasm) (PE120abcpp)
   ATP [cytosol] + H2O [cytosol] + Phosphatidylethanolamine (didodecanoyl, n-C12:0) [cytosol] => ADP [cytosol] + H+ [cytosol] + Phosphate [cytosol] + Phosphatidylethanolamine (didodecanoyl, n-C12:0) [periplasm]
   Genes: WP_027017597.1

61. Phosphatidylethanolamine transport via ABC system (n-C14:0, periplasm) (PE140abcpp)
   ATP [cytosol] + H2O [cytosol] + Phosphatidylethanolamine (ditetradecanoyl, n-C14:0) [cytosol] => ADP [cytosol] + H+ [cytosol] + Phosphate [cytosol] + Phosphatidylethanolamine (ditetradecanoyl, n-C14:0) [periplasm]
   Genes: WP_027017597.1

62. Phosphatidylethanolamine transport via ABC system (n-C14:1, periplasm) (PE141abcpp)
   ATP [cytosol] + H2O [cytosol] + Phosphatidylethanolamine (ditetradec-7-enoyl, n-C14:1) [cytosol] => ADP [cytosol] + H+ [cytosol] + Phosphate [cytosol] + Phosphatidylethanolamine (ditetradec-7-enoyl, n-C14:1) [periplasm]
   Genes: WP_027017597.1

63. Phosphatidylethanolamine transport via ABC system (n-C16:0, periplasm) (PE160abcpp)
   ATP [cytosol] + H2O [cytosol] + Phosphatidylethanolamine (dihexadecanoyl, n-C16:0) [cytosol] => ADP [cytosol] + H+ [cytosol] + Phosphate [cytosol] + Phosphatidylethanolamine (dihexadecanoyl, n-C16:0) [periplasm]
   Genes: WP_027017597.1

64. Phosphatidylethanolamine transport via ABC system (n-C16:1, periplasm) (PE161abcpp)
   ATP [cytosol] + H2O [cytosol] + Phosphatidylethanolamine (dihexadec-9enoyl, n-C16:1) [cytosol] => ADP [cytosol] + H+ [cytosol] + Phosphate [cytosol] + Phosphatidylethanolamine (dihexadec-9enoyl, n-C16:1) [periplasm]
   Genes: WP_027017597.1

65. Phosphatidylethanolamine transport via ABC system (n-C18:1, periplasm) (PE181abcpp)
   ATP [cytosol] + H2O [cytosol] + Phosphatidylethanolamine (dioctadec-11-enoyl, n-C18:1) [cytosol] => ADP [cytosol] + H+ [cytosol] + Phosphate [cytosol] + Phosphatidylethanolamine (dioctadec-11-enoyl, n-C18:1) [periplasm]
   Genes: WP_027017597.1

66. Phosphatidylglycerol transport via ABC system (n-C12:0, periplasm) (PG120abcpp)
   ATP [cytosol] + H2O [cytosol] + Phosphatidylglycerol (didodecanoyl, n-C12:0) [cytosol] => ADP [cytosol] + H+ [cytosol] + Phosphate [cytosol] + Phosphatidylglycerol (didodecanoyl, n-C12:0) [periplasm]
   Genes: WP_027017597.1

67. Phosphatidylglycerol transport via ABC system (n-C14:1, periplasm) (PG141abcpp)
   ATP [cytosol] + H2O [cytosol] + Phosphatidylglycerol (ditetradec-7-enoyl, n-C14:1) [cytosol] => ADP [cytosol] + H+ [cytosol] + Phosphate [cytosol] + Phosphatidylglycerol (ditetradec-7-enoyl, n-C14:1) [periplasm]
   Genes: WP_027017597.1

68. Phosphatidylglycerol transport via ABC system (n-C16:0, periplasm) (PG160abcpp)
   ATP [cytosol] + H2O [cytosol] + Phosphatidylglycerol (dihexadecanoyl, n-C16:0) [cytosol] => ADP [cytosol] + H+ [cytosol] + Phosphate [cytosol] + Phosphatidylglycerol (dihexadecanoyl, n-C16:0) [periplasm]
   Genes: WP_027017597.1

69. Phosphatidylglycerol transport via ABC system (n-C16:1, periplasm) (PG161abcpp)
   ATP [cytosol] + H2O [cytosol] + Phosphatidylglycerol (dihexadec-9-enoyl, n-C16:1) [cytosol] => ADP [cytosol] + H+ [cytosol] + Phosphate [cytosol] + Phosphatidylglycerol (dihexadec-9-enoyl, n-C16:1) [periplasm]
   Genes: WP_027017597.1

70. Phosphatidylglycerol transport via ABC system (n-C18:0, periplasm) (PG180abcpp)
   ATP [cytosol] + H2O [cytosol] + Phosphatidylglycerol (dioctadecanoyl, n-C18:0) [cytosol] => ADP [cytosol] + H+ [cytosol] + Phosphate [cytosol] + Phosphatidylglycerol (dioctadecanoyl, n-C18:0) [periplasm]
   Genes: WP_027017597.1

71. Phosphatidylglycerophosphate transport via ABC system (n-C16:0, periplasm) (PGP160abcpp)
   ATP [cytosol] + H2O [cytosol] + Phosphatidylglycerophosphate (dihexadecanoyl, n-C16:0) [cytosol] => ADP [cytosol] + H+ [cytosol] + Phosphate [cytosol] + Phosphatidylglycerophosphate (dihexadecanoyl, n-C16:0) [periplasm]
   Genes: WP_027017597.1

72. Protoheme transport via ABC system (periplasm) (PHEMEabcpp), EC 3.6.3.41
   ATP [cytosol] + H2O [cytosol] + Protoheme [cytosol] => ADP [cytosol] + H+ [cytosol] + Phosphate [cytosol] + Protoheme [periplasm]

73. H+/Propionate symporter (periplasm) (PPAt2pp)
   H+ [periplasm] + Propionate (n-C3:0) [periplasm] => H+ [cytosol] + Propionate (n-C3:0) [cytosol]
   Genes: WP_051619229.1

74. Na+/Propionate symporter (periplasm) (PPAt4pp)
   Sodium [periplasm] + Propionate (n-C3:0) [periplasm] => Sodium [cytosol] + Propionate (n-C3:0) [cytosol]
   Genes: putP [WP_021353066_1] or WP_051619229.1

75. L-Prolinylglycine (Pro-Gly) transport via ABC system (periplasm) (PROGLYabcpp)
   ATP [cytosol] + H2O [cytosol] + L-Prolinylglycine [periplasm] => ADP [cytosol] + H+ [cytosol] + Phosphate [cytosol] + L-Prolinylglycine [cytosol]
   Genes: WP_023019084.1 and WP_023019267.1 and WP_023019550.1 and WP_027018273.1 and WP_027018425.1

76. Na+/Proline-L symporter (periplasm) (PROt4pp)
   Sodium [periplasm] + L-Proline [periplasm] => Sodium [cytosol] + L-Proline [cytosol]
   Genes: putP [WP_021353066_1]

77. Pyruvate reversible transport via proton symport (periplasm) (PYRt2rpp)
   H+ [periplasm] + Pyruvate [periplasm] <=> H+ [cytosol] + Pyruvate [cytosol]
   Genes: WP_051619229.1

78. Pyruvate transport via sodium symport (PYRt4pp)
   Sodium [periplasm] + Pyruvate [periplasm] => Sodium [cytosol] + Pyruvate [cytosol]
   Genes: WP_051619229.1

79. L-serine reversible transport via proton symport (periplasm) (SERt2rpp)
   H+ [periplasm] + L-Serine [periplasm] <=> H+ [cytosol] + L-Serine [cytosol]
   Genes: WP_027017552.1 or WP_027017572.1

80. Shikimate transport in via proton symport (periplasm) (SKMt2pp)
   H+ [periplasm] + Shikimate [periplasm] => H+ [cytosol] + Shikimate [cytosol]
   Genes: WP_027018364.1

81. L-threonine efflux transport via proton antiport (periplasm) (THRt2pp)
   L-Threonine [cytosol] + H+ [periplasm] => H+ [cytosol] + L-Threonine [periplasm]
   Genes: WP_021353686.1 or WP_027017541.1

82. Uracil transport in via proton symport (periplasm) (URAt2pp)
   H+ [periplasm] + Uracil [periplasm] => H+ [cytosol] + Uracil [cytosol]
   Genes: WP_051619279.1

83. L-valine reversible transport via proton symport (periplasm) (VALt2rpp)
   H+ [periplasm] + L-Valine [periplasm] <=> H+ [cytosol] + L-Valine [cytosol]
   Genes: WP_023019088.1

84. L-arabinose transport via proton symport (periplasm) (ARBt2rpp)
   L-Arabinose [periplasm] + H+ [periplasm] <=> L-Arabinose [cytosol] + H+ [cytosol]

85. L-arabinose transport via proton antiport (periplasm) (ARBt3ipp)
   L-Arabinose [cytosol] + H+ [periplasm] => H+ [cytosol] + L-Arabinose [periplasm]
   Genes: WP_035000476.1

86. Arsenate reversible transport via symport (periplasm) (ASO4rt2rpp)
   H+ [periplasm] + Arsenate [periplasm] <=> Arsenate [cytosol] + H+ [cytosol]

87. Arsenate transporter via sodium antiport (periplasm) (ASO4t4pp)
   Arsenate [cytosol] + Sodium [periplasm] => Sodium [cytosol] + Arsenate [periplasm]
   Genes: WP_021351925.1

88. D-arabinose transport via proton symport (periplasm) (DARBt2rpp)
   H+ [periplasm] + D Arabinose [periplasm] => H+ [cytosol] + D Arabinose [cytosol]

89. D-arabinose transport via proton antiport (periplasm) (DARBt3ipp)
   H+ [periplasm] + D Arabinose [cytosol] => H+ [cytosol] + D Arabinose [periplasm]
   Genes: WP_035000476.1

90. Glutathione export via ABC system (cytoplasm to periplasm) (GTHRDabc2pp)
   ATP [cytosol] + Reduced glutathione [cytosol] + H2O [cytosol] => ADP [cytosol] + H+ [cytosol] + Phosphate [cytosol] + Reduced glutathione [periplasm]
   Genes: WP_051619150.1

91. Reduced glutathione via ABC system (periplasm) (GTHRDabcpp)
   ATP [cytosol] + H2O [cytosol] + Reduced glutathione [periplasm] => ADP [cytosol] + Reduced glutathione [cytosol] + H+ [cytosol] + Phosphate [cytosol]
   Genes: (WP_023019084.1 and L9H78_RS06725 [WP_023019265_1] and WP_035000596.1 and WP_051619209.1) or (WP_023019084.1 and WP_035000479.1 and WP_035000596.1 and WP_051619209.1)

92. Malate transport via proton symport (2 H) (periplasm) (MALt2_2pp)
   2 H+ [periplasm] + L-Malate [periplasm] => 2 H+ [cytosol] + L-Malate [cytosol]
   Genes: WP_027018147.1

93. L-malate transport out via proton antiport (periplasm) (MALt3pp)
   L-Malate [cytosol] + H+ [periplasm] => H+ [cytosol] + L-Malate [periplasm]

94. Malate transport via proton symport (3 H) (periplasm) (MALt2_3pp)
   3 H+ [periplasm] + L-Malate [periplasm] => 3 H+ [cytosol] + L-Malate [cytosol]
   Genes: WP_027018356.1

95. Melibiose transport in via symport (periplasm) (MELIBt2pp)
   H+ [periplasm] + Melibiose [periplasm] => H+ [cytosol] + Melibiose [cytosol]

96. Melibiose transport in via antiport (periplasm) (MELIBt3ipp)
   Melibiose [cytosol] + H+ [periplasm] => H+ [cytosol] + Melibiose [periplasm]
   Genes: WP_035000476.1